Carbon fixation in photosynthetic organisms in Gardnerella vaginalis
Subsystem of 2702.332 (emmamglass/bacterialvaginosis_interactions), a genome-scale metabolic model of Gardnerella vaginalis. It holds 3 reactions and 4 genes.
The model file names no subsystems; reactions are grouped by the subsystem or pathway that their identifiers have in BiGG, VMH, KEGG or MetaCyc, so a group may be only a fragment of its pathway.
Identifiers like gva:HMPREF0424_0902 are KEGG genes, often of other species, which seem to stand in for this genome's matching genes.

1. Transketolase, Putative, EC 2.2.1.1
   D-fructose-6-phosphate + Glyceraldehyde3-phosphate ⇌ D-Erythrose4-phosphate + D-Xylulose5-phosphate  (cytosol)
   Genes: gva:HMPREF0424_0902 or apv:Apar_0129

2. Sedoheptulose 1,7-Bisphosphate D-Glyceraldehyde-3-Phosphate-Lyase, EC 4.1.2.-, 4.1.2.13
   Glycerone-phosphate + D-Erythrose4-phosphate ⇌ Sedoheptulose 1,7-bisphosphate  (cytosol)
   Genes: gva:HMPREF0424_0114

3. D-fructose-6-phosphate D-erythrose-4-phosphate-lyase (adding phosphate, acetyl-phosphate-forming), EC 4.1.2.22
   6-O-phosphonato-beta-D-fructofuranose + Phosphate → Acetylphosphate + H2O + D-Erythrose4-phosphate  (cytosol)
   Genes: gvg:HMPREF0421_20576